AGORA2 Bacillus cereus BAG3O 2: Transport, extracellular (part 1 of 2)
Organism: Bacillus cereus BAG3O 2
194 reactions and 240 genes.

reaction | equation | compartment | EC | gene rule | PMID
2HYOXPLACt2r: 2-Hydroxyphenylacetate transport in via proton symport reversible | 2-Hydroxyphenylacetate [extracellular space] + H+ [extracellular space] <-> 2-Hydroxyphenylacetate [cytosol] + H+ [cytosol] | several | - | - | -
2OBUTt2r: 2-Oxobutanoate transport via proton symport, reversible | 2-Oxobutanoate [extracellular space] + H+ [extracellular space] <-> 2-Oxobutanoate [cytosol] + H+ [cytosol] | several | - | - | -
33HPHACt2r: 3-Hydroxyphenylacetate transport in via proton symport reversible | 3-Hydroxyphenylacetate [extracellular space] + H+ [extracellular space] <-> 3-Hydroxyphenylacetate [cytosol] + H+ [cytosol] | several | - | - | -
34DHPHAt2r: (3,4-dihydroxyphenyl)acetate transport in via proton symport reversible | (3,4-dihydroxyphenyl)acetate [extracellular space] + H+ [extracellular space] <-> (3,4-dihydroxyphenyl)acetate [cytosol] + H+ [cytosol] | several | - | - | -
5ASAp: 5-aminosalicylic acid permease | 5-Aminosalicylic Acid (Mesalamine) [extracellular space] <-> 5-Aminosalicylic Acid (Mesalamine) [cytosol] | several | - | - | -
5FURAt: 5-Fluorouracil transport via Faciliated Diffusion | 5-Fluorouracil [extracellular space] <-> 5-Fluorouracil [cytosol] | several | - | 1053182.3.1045.peg | -
ABUTt2r: Transport of 4-Aminobutyrate  via Proton Symport, Reversible | 4-Aminobutanoate [extracellular space] + H+ [extracellular space] <-> 4-Aminobutanoate [cytosol] + H+ [cytosol] | several | - | IE1_RS09185 | -
AC5ASAp: N-Acetyl-5-Aminosalicylic Acid permease | N-Acetyl-5-Aminosalicylic Acid [cytosol] <-> N-Acetyl-5-Aminosalicylic Acid [extracellular space] | several | - | - | -
ACACt2: Acetoacetate Transport via Proton Symport | Acetoacetate [extracellular space] + H+ [extracellular space] <-> Acetoacetate [cytosol] + H+ [cytosol] | several | - | IE1_RS11610 | -
ACALDt: Acetaldehyde Reversible Transport | Acetaldehyde [extracellular space] <-> Acetaldehyde [cytosol] | several | - | - | -
ACGApts: N-Acetyl-D-glucosamine transport via PEP:Pyr PTS | N-acetyl-D-glucosamine [extracellular space] + Phosphoenolpyruvate [cytosol] -> N-acetyl-D-glucosamine 6-phosphate(2-) [cytosol] + Pyruvate [cytosol] | several | 2.7.1.69 | unknown gene and (IE1_RS07530 or IE1_RS25355) and IE1_RS07540 and (IE1_RS25355 or IE1_RS07530) | -
PYRt2r: Transport of Pyruvate Reversible via Proton Symport | H+ [extracellular space] + Pyruvate [extracellular space] <-> H+ [cytosol] + Pyruvate [cytosol] | several | - | - | -
ACISNZDp: N-Acetylisoniazid permease | N-Acetylisoniazid [cytosol] <-> N-Acetylisoniazid [extracellular space] | several | - | - | -
ACTNdiff: R acetoin diffusion | (R)-Acetoin [extracellular space] <-> (R)-Acetoin [cytosol] | several | - | - | -
ACtr: acetate transporter | Acetate [extracellular space] <-> Acetate [cytosol] | several | - | - | -
ADNCNT3tc: Adenosine Transport Cnt3 | Adenosine [extracellular space] + H+ [extracellular space] <-> Adenosine [cytosol] + H+ [cytosol] | several | - | - | -
ADOCBLabc: Adenosylcobalamin transport via ABC system | Adenosylcobalamin [extracellular space] + ATP [cytosol] + H2O [cytosol] -> Adenosylcobalamin [cytosol] + ADP [cytosol] + H+ [cytosol] + phosphate [cytosol] | several | - | 1053182.3.1162_54.peg or 1053182.3.1797_54.peg | -
ALAASPabc: L-alanyl-L-aspartate transport via ABC system | L-alanyl-L-aspartate [extracellular space] + ATP [cytosol] + H2O [cytosol] -> ADP [cytosol] + L-alanyl-L-aspartate [cytosol] + H+ [cytosol] + phosphate [cytosol] | several | - | (IE1_RS21885 or IE1_RS26505 or IE1_RS23270) or (IE1_RS21895 or IE1_RS16290 or IE1_RS23280 or IE1_RS23775 or IE1_RS17155) or (IE1_RS23275 or IE1_RS21890 or IE1_RS26510) or (IE1_RS13740 or IE1_RS18120 or IE1_RS13550 or IE1_RS18875 or IE1_RS26670 or IE1_RS26675 or IE1_RS23535 or IE1_RS21905 or IE1_RS21875 or IE1_RS09840 or IE1_RS09830 or IE1_RS23290 or IE1_RS09835) | -
ALAGLNabc: L-alanyl-L-glutamine transport via ABC system | L-alanyl-L-glutamine [extracellular space] + ATP [cytosol] + H2O [cytosol] -> ADP [cytosol] + L-alanyl-L-glutamine [cytosol] + H+ [cytosol] + phosphate [cytosol] | several | - | (IE1_RS26505 or IE1_RS23270 or IE1_RS21885) or (IE1_RS16290 or IE1_RS21895 or IE1_RS23775 or IE1_RS23280 or IE1_RS17155) or (IE1_RS26510 or IE1_RS21890 or IE1_RS23275) or (IE1_RS09835 or IE1_RS23290 or IE1_RS09830 or IE1_RS09840 or IE1_RS21875 or IE1_RS21905 or IE1_RS23535 or IE1_RS26675 or IE1_RS26670 or IE1_RS18875 or IE1_RS13550 or IE1_RS13740 or IE1_RS18120) | -
ALAGLUabc: L-alanyl-L-glutamate transport via ABC system | L-alanyl-L-glutamate [extracellular space] + ATP [cytosol] + H2O [cytosol] -> ADP [cytosol] + L-alanyl-L-glutamate [cytosol] + H+ [cytosol] + phosphate [cytosol] | several | - | (IE1_RS21885 or IE1_RS26505 or IE1_RS23270) or (IE1_RS17155 or IE1_RS23775 or IE1_RS23280 or IE1_RS16290 or IE1_RS21895) or (IE1_RS21890 or IE1_RS26510 or IE1_RS23275) or (IE1_RS26675 or IE1_RS26670 or IE1_RS18875 or IE1_RS18120 or IE1_RS13740 or IE1_RS13550 or IE1_RS09830 or IE1_RS09835 or IE1_RS23290 or IE1_RS09840 or IE1_RS23535 or IE1_RS21875 or IE1_RS21905) | -
ALAGLYabc: L-alanylglycine transport via ABC system | L-alanylglycine [extracellular space] + ATP [cytosol] + H2O [cytosol] -> ADP [cytosol] + L-alanylglycine [cytosol] + H+ [cytosol] + phosphate [cytosol] | several | - | (IE1_RS21885 or IE1_RS26505 or IE1_RS23270) or (IE1_RS23775 or IE1_RS23280 or IE1_RS16290 or IE1_RS21895 or IE1_RS17155) or (IE1_RS26510 or IE1_RS21890 or IE1_RS23275) or (IE1_RS23535 or IE1_RS21875 or IE1_RS21905 or IE1_RS09830 or IE1_RS23290 or IE1_RS09835 or IE1_RS09840 or IE1_RS18875 or IE1_RS26670 or IE1_RS18120 or IE1_RS13740 or IE1_RS13550 or IE1_RS26675) | -
ALAHISabc: L-alanyl-L-histidine transport via ABC system | L-alanyl-L-histidine [extracellular space] + ATP [cytosol] + H2O [cytosol] -> ADP [cytosol] + L-alanyl-L-histidine [cytosol] + H+ [cytosol] + phosphate [cytosol] | several | - | (IE1_RS21885 or IE1_RS23270 or IE1_RS26505) or (IE1_RS23280 or IE1_RS23775 or IE1_RS21895 or IE1_RS16290 or IE1_RS17155) or (IE1_RS26510 or IE1_RS21890 or IE1_RS23275) or (IE1_RS26675 or IE1_RS18120 or IE1_RS13740 or IE1_RS13550 or IE1_RS26670 or IE1_RS18875 or IE1_RS09840 or IE1_RS09830 or IE1_RS09835 or IE1_RS23290 or IE1_RS23535 or IE1_RS21905 or IE1_RS21875) | -
ALALEUabc: L-alanyl-L-leucine transport via ABC system | L-alanyl-L-leucine [extracellular space] + ATP [cytosol] + H2O [cytosol] -> ADP [cytosol] + L-alanyl-L-leucine [cytosol] + H+ [cytosol] + phosphate [cytosol] | several | - | (IE1_RS26505 or IE1_RS23270 or IE1_RS21885) or (IE1_RS17155 or IE1_RS21895 or IE1_RS16290 or IE1_RS23280 or IE1_RS23775) or (IE1_RS23275 or IE1_RS26510 or IE1_RS21890) or (IE1_RS23290 or IE1_RS09835 or IE1_RS09830 or IE1_RS09840 or IE1_RS21905 or IE1_RS21875 or IE1_RS23535 or IE1_RS26675 or IE1_RS26670 or IE1_RS18875 or IE1_RS13550 or IE1_RS18120 or IE1_RS13740) | -
ALAPAT4te: Transport of Alanine via Pat4 | L-alanine [extracellular space] <-> L-alanine [cytosol] | several | - | 1053182.3.4902.peg | -
ALATHRabc: L-alanyl-L-threonine transport via ABC system | L-alanyl-L-threonine [extracellular space] + ATP [cytosol] + H2O [cytosol] -> ADP [cytosol] + L-alanyl-L-threonine [cytosol] + H+ [cytosol] + phosphate [cytosol] | several | - | (IE1_RS23270 or IE1_RS26505 or IE1_RS21885) or (IE1_RS17155 or IE1_RS21895 or IE1_RS16290 or IE1_RS23280 or IE1_RS23775) or (IE1_RS26510 or IE1_RS21890 or IE1_RS23275) or (IE1_RS18120 or IE1_RS13740 or IE1_RS13550 or IE1_RS18875 or IE1_RS26670 or IE1_RS26675 or IE1_RS23535 or IE1_RS21875 or IE1_RS21905 or IE1_RS09840 or IE1_RS09830 or IE1_RS23290 or IE1_RS09835) | -
ALAt4: Alanine-Sodium Symporter | L-alanine [extracellular space] + Sodium [extracellular space] -> L-alanine [cytosol] + Sodium [cytosol] | several | - | IE1_RS02435 or IE1_RS13830 or IE1_RS02440 or IE1_RS02495 or IE1_RS24595 | -
ARBTpts: arbutin transport via PEP:Pyr PTS | Arbutin [extracellular space] + Phosphoenolpyruvate [cytosol] -> Arbutin 6-phosphate [cytosol] + Pyruvate [cytosol] | several | - | unknown genes and IE1_RS07540 and unknown genes | -
ARGt2: L arginine transport in via proton symport | L-arginine [extracellular space] + H+ [extracellular space] -> L-arginine [cytosol] + H+ [cytosol] | several | - | IE1_RS24275 or IE1_RS13070 or IE1_RS25395 or IE1_RS24565 | -
r1667: Y+Lat2 Utilized Transport | L-arginine [extracellular space] + Ornithine [cytosol] <-> L-arginine [cytosol] + Ornithine [extracellular space] | several | - | 1053182.3.4633.peg or 1053182.3.4964.peg or 1053182.3.5169.peg | -
ARSENBabc: arsenobetaine transport in via ABC system | Arsenobetaine [extracellular space] + ATP [cytosol] + H2O [cytosol] -> ADP [cytosol] + Arsenobetaine [cytosol] + H+ [cytosol] + phosphate [cytosol] | several | - | (IE1_RS17105 or IE1_RS14030) and (IE1_RS17100 or IE1_RS14025) and (IE1_RS17100 or IE1_RS14035) | -
ARSENBt2: arsenobetaine transport in via proton symport | Arsenobetaine [extracellular space] + H+ [extracellular space] <-> Arsenobetaine [cytosol] + H+ [cytosol] | several | - | IE1_RS25000 or IE1_RS01700 | -
ASNt2r: L-asparagine reversible transport via proton symport | L-asparagine [extracellular space] + H+ [extracellular space] <-> L-asparagine [cytosol] + H+ [cytosol] | several | - | - | -
ASO3t: arsenite transport via diffusion | arsenite [extracellular space] <-> arsenite [cytosol] | several | - | IE1_RS03200 or IE1_RS10865 or IE1_RS01765 | -
ASO4t: Arsenate transport via permease | arsenate [extracellular space] <-> arsenate [cytosol] | several | - | IE1_RS01765 or IE1_RS03200 or IE1_RS10865 | -
ASPt2r: L-aspartate reversible transport via proton symport | L-aspartate [extracellular space] + H+ [extracellular space] <-> L-aspartate [cytosol] + H+ [cytosol] | several | - | IE1_RS19155 or IE1_RS20700 | -
BHBtp: Transport of (R)-3-hydroxybutanoate [extraorganism-cytosol](passive) | (R)-3-hydroxybutyrate [extracellular space] <-> (R)-3-hydroxybutyrate [cytosol] | several | - | IE1_RS17385 | -
BTDt1_RR: R R butanediol transport inout via diffusion reversible | R R 2 3 Butanediol [cytosol] <-> R R 2 3 Butanediol [extracellular space] | several | - | - | -
BTNabc: Biotin transport via ABC system | ATP [cytosol] + Biotin [extracellular space] + H2O [cytosol] -> ADP [cytosol] + Biotin [cytosol] + H+ [cytosol] + phosphate [cytosol] | several | - | 1053182.3.1900_16.peg or 1053182.3.630_16.peg | -
BUTSO3abc: butanesulfonate transport via ABC system | ATP [cytosol] + butanesulfonate [extracellular space] + H2O [cytosol] -> ADP [cytosol] + butanesulfonate [cytosol] + H+ [cytosol] + phosphate [cytosol] | several | - | IE1_RS13395 and IE1_RS13385 and IE1_RS13390 | -
BUTt2r: Butyrate Transport via Proton Symport, Reversible | Butyrate [extracellular space] + H+ [extracellular space] <-> Butyrate [cytosol] + H+ [cytosol] | several | - | IE1_RS11610 | -
BZAMt2r: Benzamide transport via proton symport | Benzamide [extracellular space] + H+ [extracellular space] <-> Benzamide [cytosol] + H+ [cytosol] | several | - | - | -
BZte: beta-glucuronidase reaction product export Benzoate | benzoate [cytosol] -> benzoate [extracellular space] | several | - | - | -
CAt4i: Calcium transport via proton antiport, irreversible | calcium(2+) [extracellular space] + H+ [cytosol] -> calcium(2+) [cytosol] + H+ [extracellular space] | several | - | IE1_RS25465 or WP_000482149.1 | -
CD2abc1: cadmium transport out via ABC system | ATP [cytosol] + Cadmium [cytosol] + H2O [cytosol] -> ADP [cytosol] + Cadmium [extracellular space] + H+ [cytosol] + phosphate [cytosol] | several | 3.6.3.3, 3.6.3.46 | IE1_RS09155 or IE1_RS25510 | -
CD2t6r: cadmium transport out via antiport, reversible | Cadmium [cytosol] + H+ [extracellular space] + potassium [extracellular space] <-> Cadmium [extracellular space] + H+ [cytosol] + potassium [cytosol] | several | - | IE1_RS19355 | -
Kt1r: potassium transport via uniport reversible (facilitated diffusion) | potassium [extracellular space] <-> potassium [cytosol] | several | - | - | -
Kt3: potassium proton antiporter irreversible | H+ [extracellular space] + potassium [cytosol] -> H+ [cytosol] + potassium [extracellular space] | several | - | IE1_RS21320 or IE1_RS07905 | -
HKt: H+/K+ Gastric/Non-Gastric P-ATPase And ABC ATPase | ATP [cytosol] + H2O [cytosol] + potassium [extracellular space] -> ADP [cytosol] + H+ [extracellular space] + potassium [cytosol] + phosphate [cytosol] | several | 3.6.3.10, 3.6.3.12 | IE1_RS24060 or IE1_RS24065 or IE1_RS24055 | -
ZN2t4: Zinc transport out via antiport | H+ [extracellular space] + potassium [extracellular space] + Zinc [cytosol] <-> H+ [cytosol] + potassium [cytosol] + Zinc [extracellular space] | several | - | IE1_RS19355 | -
ZNabc: zinc transport via ABC system | ATP [cytosol] + H2O [cytosol] + Zinc [extracellular space] -> ADP [cytosol] + H+ [cytosol] + phosphate [cytosol] + Zinc [cytosol] | several | 3.6.3.5 | IE1_RS06360 and IE1_RS18150 and IE1_RS06365 | -
CELBpts: cellobiose transport via PEPPyr PTS | cellobiose [extracellular space] + Phosphoenolpyruvate [cytosol] -> 6-Phospho-beta-D-glucosyl-(1,4)-D-glucose [cytosol] + Pyruvate [cytosol] | several | - | ((IE1_RS01835 or IE1_RS23825 or IE1_RS01820) and (IE1_RS01825 or IE1_RS01840 or IE1_RS23835)) or (IE1_RS01815 or IE1_RS23830 or IE1_RS01830) | -
CGLYabc: L-cysteinylglycine transport via ABC system | ATP [cytosol] + L-cysteinylglycine [extracellular space] + H2O [cytosol] -> ADP [cytosol] + L-cysteinylglycine [cytosol] + H+ [cytosol] + phosphate [cytosol] | several | - | (IE1_RS23270 or IE1_RS26505 or IE1_RS21885) or (IE1_RS17155 or IE1_RS21895 or IE1_RS16290 or IE1_RS23280 or IE1_RS23775) or (IE1_RS26510 or IE1_RS21890 or IE1_RS23275) or (IE1_RS26675 or IE1_RS13550 or IE1_RS13740 or IE1_RS18120 or IE1_RS18875 or IE1_RS26670 or IE1_RS09840 or IE1_RS09835 or IE1_RS23290 or IE1_RS09830 or IE1_RS21875 or IE1_RS21905 or IE1_RS23535) | -
CHLt2r: choline transport via proton symport, reversible | Choline [extracellular space] + H+ [extracellular space] <-> Choline [cytosol] + H+ [cytosol] | several | - | IE1_RS00640 | -
CITt2: citrate transport in via proton symport | Citrate [extracellular space] + H+ [extracellular space] -> Citrate [cytosol] + H+ [cytosol] | several | - | - | -
CO2t: CO2 Transporter via Diffusion | CO2 [extracellular space] <-> CO2 [cytosol] | several | - | - | -
COBALTt5: cobalt transport in/out via permease (no H+) | Co2+ [cytosol] <-> Co2+ [extracellular space] | several | - | IE1_RS07345 or IE1_RS18075 or IE1_RS12200 or WP_002005674.1 | -
CTBTabc: Crotono-betaine ABC transport | ATP [cytosol] + crotonobetaine [extracellular space] + H2O [cytosol] -> ADP [cytosol] + crotonobetaine [cytosol] + H+ [cytosol] + phosphate [cytosol] | several | - | (IE1_RS17100 or IE1_RS14035) and (IE1_RS17105 or IE1_RS14030) and (IE1_RS14025 or IE1_RS17100) | -
CYSt2r: L-cysteine reversible transport via proton symport | L-cysteine [extracellular space] + H+ [extracellular space] <-> L-cysteine [cytosol] + H+ [cytosol] | several | - | - | -
DALAt2r: D-Alanine Transport via Proton Symport | D-alanine [extracellular space] + H+ [extracellular space] <-> D-alanine [cytosol] + H+ [cytosol] | several | - | IE1_RS24330 or (IE1_RS24330 and unknown gene) | -
DEXTRINabc: Dextrin uptake via ABC transporter | ATP [cytosol] + Dextrin [extracellular space] + H2O [cytosol] -> ADP [cytosol] + Dextrin [cytosol] + H+ [cytosol] + phosphate [cytosol] | several | - | - | -
DFDCYTDabc: Gemcitabine (2,2-difluorodeoxycytidine) Purine nucleoside ABC transporter | ATP [cytosol] + Gemcitabine [extracellular space] + H2O [cytosol] -> ADP [cytosol] + Gemcitabine [cytosol] + H+ [cytosol] + phosphate [cytosol] | several | - | - | -
DFDURIte: 2,2-Difluorodeoxyuridine export | 2,2-Difluorodeoxyuridine [cytosol] -> 2,2-Difluorodeoxyuridine [extracellular space] | several | - | - | -
DRIBabc: Deoxyribose transport via ABC system | ATP [cytosol] + 2-deoxy-D-ribose [extracellular space] + H2O [cytosol] -> ADP [cytosol] + 2-deoxy-D-ribose [cytosol] + H+ [cytosol] + phosphate [cytosol] | several | - | IE1_RS24465 and IE1_RS24475 and IE1_RS24460 and IE1_RS24470 | -
DSERt2r: d_Serine transport via proton symport | H+ [extracellular space] + D-serine [extracellular space] <-> H+ [cytosol] + D-serine [cytosol] | several | - | IE1_RS24330 | -
D_LACt2: D-Lactate Transport via Proton Symport | H+ [extracellular space] + D-lactate [extracellular space] <-> H+ [cytosol] + D-lactate [cytosol] | several | - | - | -
ETHSO3abc: ethanesulfonate transport via ABC system | ATP [cytosol] + ethanesulfonate [extracellular space] + H2O [cytosol] -> ADP [cytosol] + ethanesulfonate [cytosol] + H+ [cytosol] + phosphate [cytosol] | several | - | IE1_RS13390 and IE1_RS13385 and IE1_RS13395 | -
ETOHt2r: ethanol reversible transport via proton symport | Ethanol [extracellular space] + H+ [extracellular space] <-> Ethanol [cytosol] + H+ [cytosol] | several | - | - | -
FCSNt: 5-fluorocytosine transport via Faciliated Diffusion | 5-Fluorocytosine [extracellular space] <-> 5-Fluorocytosine [cytosol] | several | - | 1053182.3.1045.peg | -
FE2abc: iron (II) transport via ABC system | ATP [cytosol] + Fe2+ [extracellular space] + H2O [cytosol] -> ADP [cytosol] + Fe2+ [cytosol] + H+ [cytosol] + phosphate [cytosol] | several | - | IE1_RS24225 or IE1_RS03725 or IE1_RS24230 | -
FE3abc: iron (III) transport via ABC system | ATP [cytosol] + Fe3+ [extracellular space] + H2O [cytosol] -> ADP [cytosol] + Fe3+ [cytosol] + H+ [cytosol] + phosphate [cytosol] | several | 3.6.3.30 | - | -
FECRMabc: Ferrichrome transport via ABC module | ATP [cytosol] + Ferrichrome [extracellular space] + H2O [cytosol] -> ADP [cytosol] + Ferrichrome [cytosol] + H+ [cytosol] + phosphate [cytosol] | several | - | unknown genes and (IE1_RS10845 or IE1_RS25865 or IE1_RS00935) and unknown gene | -
FEDCabc: iron (III) dicitrate transport via ABC system | ATP [cytosol] + 2 Citrate [extracellular space] + Fe3+ [extracellular space] + H2O [cytosol] -> ADP [cytosol] + 2 Citrate [cytosol] + Fe3+ [cytosol] + H+ [cytosol] + phosphate [cytosol] | several | - | IE1_RS17220 or IE1_RS10850 | -
FOLABCCte: Folate Transport by ABCa11 | ATP [cytosol] + Folate [cytosol] + H2O [cytosol] -> ADP [cytosol] + Folate [extracellular space] + H+ [cytosol] + phosphate [cytosol] | several | - | 1053182.3.5379_27.peg | -
FORt2r: formate transport in via proton symport | Formate [extracellular space] + H+ [extracellular space] <-> Formate [cytosol] + H+ [cytosol] | several | - | IE1_RS09930 or IE1_RS09170 | -
FRUpts: D-fructose transport via PEP:Pyr PTS | D-Fructose [extracellular space] + Phosphoenolpyruvate [cytosol] -> D-Fructose 1-phosphate [cytosol] + Pyruvate [cytosol] | several | - | unknown gene and IE1_RS09220 and IE1_RS07540 and IE1_RS09220 and IE1_RS09220 | -
FRUt1r: Transport of D-Fructose via Uniport | D-Fructose [extracellular space] <-> D-Fructose [cytosol] | several | - | - | -
GALTpts: Galactitol transport via PEP:Pyr PTS | galactitol [extracellular space] + Phosphoenolpyruvate [cytosol] -> Galactitol 1-phosphate [cytosol] + Pyruvate [cytosol] | several | - | IE1_RS07540 and unknown genes | -
GAMpts: D-glucosamine transport via PEP:Pyr PTS | D-Glucosamine [extracellular space] + Phosphoenolpyruvate [cytosol] -> D-Glucosamine 6-phosphate [cytosol] + Pyruvate [cytosol] | several | - | IE1_RS07540 and unknown gene | -
GBBTNabc: gbbtn[c] ABC transport | ATP [cytosol] + gamma-butyrobetaine [extracellular space] + H2O [cytosol] -> ADP [cytosol] + gamma-butyrobetaine [cytosol] + H+ [cytosol] + phosphate [cytosol] | several | - | (IE1_RS17100 or IE1_RS14025) and (IE1_RS17105 or IE1_RS14030) and (IE1_RS17100 or IE1_RS14035) | -
GCALDt: Glycoaldehydye reversible transport | glycolaldehyde [extracellular space] <-> glycolaldehyde [cytosol] | several | - | - | -
GLCNt2r: D-gluconate transport via proton symport, reversible | D-gluconate [extracellular space] + H+ [extracellular space] <-> D-gluconate [cytosol] + H+ [cytosol] | several | - | IE1_RS17140 | -
GLCabc: D-glucose transport via ABC system | ATP [cytosol] + D-glucose [extracellular space] + H2O [cytosol] -> ADP [cytosol] + D-glucose [cytosol] + H+ [cytosol] + phosphate [cytosol] | several | 3.6.3.17 | - | -
GLCpts: D-glucose transport via PEP:Pyr PTS | D-glucose [extracellular space] + Phosphoenolpyruvate [cytosol] -> D-Glucose 6-phosphate [cytosol] + Pyruvate [cytosol] | several | - | unknown genes and IE1_RS01245) or (IE1_RS01245 and unknown genes and IE1_RS07540 and unknown gene) or (IE1_RS25700 and IE1_RS25700) | -
GLNt4: Transport of L-Glutamine  via Sodium Symport, Reversible | L-glutamine [extracellular space] + Sodium [extracellular space] -> L-glutamine [cytosol] + Sodium [cytosol] | several | - | IE1_RS12295 | -
GLUt2r: L-glutamate transport via proton symport, reversible | L-glutamate [extracellular space] + H+ [extracellular space] <-> L-glutamate [cytosol] + H+ [cytosol] | several | - | IE1_RS20925 or (IE1_RS20700 or IE1_RS19155) | -
GLYASNabc: Glycyl-L-asparagine transport via ABC system | ATP [cytosol] + Glycyl-L-asparagine [extracellular space] + H2O [cytosol] -> ADP [cytosol] + Glycyl-L-asparagine [cytosol] + H+ [cytosol] + phosphate [cytosol] | several | - | (IE1_RS21885 or IE1_RS23270 or IE1_RS26505) or (IE1_RS21895 or IE1_RS16290 or IE1_RS23280 or IE1_RS23775 or IE1_RS17155) or (IE1_RS21890 or IE1_RS26510 or IE1_RS23275) or (IE1_RS26675 or IE1_RS26670 or IE1_RS18875 or IE1_RS13550 or IE1_RS13740 or IE1_RS18120 or IE1_RS09835 or IE1_RS23290 or IE1_RS09830 or IE1_RS09840 or IE1_RS21905 or IE1_RS21875 or IE1_RS23535) | -
GLYASPabc: Glycyl-L-aspartate transport via ABC system | ATP [cytosol] + Glycyl-L-aspartate [extracellular space] + H2O [cytosol] -> ADP [cytosol] + Glycyl-L-aspartate [cytosol] + H+ [cytosol] + phosphate [cytosol] | several | - | (IE1_RS26505 or IE1_RS23270 or IE1_RS21885) or (IE1_RS17155 or IE1_RS23280 or IE1_RS23775 or IE1_RS21895 or IE1_RS16290) or (IE1_RS26510 or IE1_RS21890 or IE1_RS23275) or (IE1_RS23535 or IE1_RS21875 or IE1_RS21905 or IE1_RS09840 or IE1_RS09830 or IE1_RS09835 or IE1_RS23290 or IE1_RS18120 or IE1_RS13740 or IE1_RS13550 or IE1_RS18875 or IE1_RS26670 or IE1_RS26675) | -
GLYBabc: Glycine betaine transport via ABC system | ATP [cytosol] + glycine betaine [extracellular space] + H2O [cytosol] -> ADP [cytosol] + glycine betaine [cytosol] + H+ [cytosol] + phosphate [cytosol] | several | - | ((IE1_RS14025 or IE1_RS17100) and (IE1_RS17105 or IE1_RS14030) and (IE1_RS14035 or IE1_RS17100)) or (IE1_RS14030 or IE1_RS17105) | -
GLYBt2r: Glycine betaine transport via proton symport, reversible | glycine betaine [extracellular space] + H+ [extracellular space] <-> glycine betaine [cytosol] + H+ [cytosol] | several | - | IE1_RS01700 or IE1_RS25000 | -
GLYC3Pabc: sn-Glycerol 3-phosphate transport via ABC system | ATP [cytosol] + Glycerol 3-phosphate [extracellular space] + H2O [cytosol] -> ADP [cytosol] + Glycerol 3-phosphate [cytosol] + H+ [cytosol] + phosphate [cytosol] | several | 3.6.3.20 | IE1_RS24935 or IE1_RS24920 or IE1_RS24925 or IE1_RS24930 | -
GLYC3Pti: glycerol-3-phosphate transport in via proton symport irreversible | Glycerol 3-phosphate [extracellular space] + H+ [extracellular space] -> Glycerol 3-phosphate [cytosol] + H+ [cytosol] | several | - | WP_000466384.1 or IE1_RS24500 | -
GLYCYSabc: Gly-Cys ABC transporter | ATP [cytosol] + Gly-Cys [extracellular space] + H2O [cytosol] -> ADP [cytosol] + Gly-Cys [cytosol] + H+ [cytosol] + phosphate [cytosol] | several | - | (IE1_RS23270 or IE1_RS26505 or IE1_RS21885) or (IE1_RS21895 or IE1_RS16290 or IE1_RS23280 or IE1_RS23775 or IE1_RS17155) or (IE1_RS23275 or IE1_RS26510 or IE1_RS21890) or (IE1_RS26670 or IE1_RS18875 or IE1_RS18120 or IE1_RS13740 or IE1_RS13550 or IE1_RS26675 or IE1_RS23535 or IE1_RS21875 or IE1_RS21905 or IE1_RS09830 or IE1_RS09835 or IE1_RS23290 or IE1_RS09840) | -
GLYCt: Glycerol Transport via Channel | Glycerol [cytosol] <-> Glycerol [extracellular space] | several | - | IE1_RS22575 or IE1_RS27355 | -
GLYGLNabc: Glycyl-L-glutamine transport via ABC system | ATP [cytosol] + Glycyl-L-glutamine [extracellular space] + H2O [cytosol] -> ADP [cytosol] + Glycyl-L-glutamine [cytosol] + H+ [cytosol] + phosphate [cytosol] | several | - | (IE1_RS26505 or IE1_RS23270 or IE1_RS21885) or (IE1_RS23775 or IE1_RS23280 or IE1_RS16290 or IE1_RS21895 or IE1_RS17155) or (IE1_RS23275 or IE1_RS21890 or IE1_RS26510) or (IE1_RS09835 or IE1_RS23290 or IE1_RS09830 or IE1_RS09840 or IE1_RS21905 or IE1_RS21875 or IE1_RS23535 or IE1_RS26675 or IE1_RS18875 or IE1_RS26670 or IE1_RS13550 or IE1_RS13740 or IE1_RS18120) | -
GLYGLUabc: Glycyl-L-glutamate transport via ABC system | ATP [cytosol] + Glycyl-L-glutamate [extracellular space] + H2O [cytosol] -> ADP [cytosol] + Glycyl-L-glutamate [cytosol] + H+ [cytosol] + phosphate [cytosol] | several | - | (IE1_RS26505 or IE1_RS23270 or IE1_RS21885) or (IE1_RS17155 or IE1_RS21895 or IE1_RS16290 or IE1_RS23280 or IE1_RS23775) or (IE1_RS23275 or IE1_RS21890 or IE1_RS26510) or (IE1_RS26675 or IE1_RS26670 or IE1_RS18875 or IE1_RS13740 or IE1_RS18120 or IE1_RS13550 or IE1_RS09830 or IE1_RS23290 or IE1_RS09835 or IE1_RS09840 or IE1_RS23535 or IE1_RS21905 or IE1_RS21875) | -